Cysteine and methionine metabolism in Saccharomyces cerevisiae S288C
Subsystem of Model Exported from COBRA Toolbox (hongzhonglu/yeast_GEM_multi_omics_analysis), a genome-scale metabolic model of Saccharomyces cerevisiae S288C. It holds 20 reactions and 22 genes.

- 5'-S-methyl-5'-thioadenosine + phosphate -> adenine + S-methyl-5-thio-alpha-D-ribose 1-phosphate in the cytoplasm. 5'-methylthioadenosine phosphorylase, encoded by MEU1 [YLR017W].
- S-methyl-5-thio-alpha-D-ribose 1-phosphate <-> S-methyl-5-thio-D-ribulose 1-phosphate in the cytoplasm. 5-methylthioribose-1-phosphate isomerase, encoded by MRI1 [YPR118W].
- S-methyl-5-thio-D-ribulose 1-phosphate -> 5-(methylsulfanyl)-2,3-dioxopentyl phosphate + H2O in the cytoplasm. 5-methylthio-5-deoxy-D-ribulose 1-phosphate dehydratase, encoded by MDE1 [YJR024C]. MetaNetX ID curated (PR #220)
- 5-(methylsulfanyl)-2,3-dioxopentyl phosphate + 3 H2O -> 4-methylthio-2-oxobutanoate + formate + 6 H+ + phosphate in the cytoplasm. 2,3-diketo-5-methylthio-1-phosphopentane degradation reaction, encoded by UTR4 [YEL038W] and ADI1 [YMR009W].
- 4-methylthio-2-oxobutanoate + L-glutamate -> 2-oxoglutarate + L-methionine in the cytoplasm. 2-keto-4-methylthiobutyrate transamination, encoded by BAT1 [YHR208W] or BAT2 [YJR148W] or ARO8 [YGL202W] or ARO9 [YHR137W].
- 2-oxobutanoate + L-glutamate <-> 2-oxoglutarate + 2-aminobutanoate in the cytoplasm. 2-aminobutanoate:2-oxoglutarate aminotransferase, no gene assigned. added after the Biolog update (PR #149); 2-aminobutanoate_N Source
- ATP + H2O + L-methionine -> diphosphate + phosphate + S-adenosyl-L-methionine in the cytoplasm. methionine adenosyltransferase, encoded by SAM2 [YDR502C] or SAM1 [YLR180W].
- 2-(3-amino-3-carboxypropyl)-L-histidine + S-adenosyl-L-methionine -> 2-[3-carboxy-3-(methylammonio)propyl]-L-histidine + H+ + S-adenosyl-L-homocysteine in the cytoplasm. diphthine synthase, encoded by DPH5 [YLR172C].
- H2O + S-adenosyl-L-homocysteine -> adenosine + L-homocysteine in the cytoplasm. adenosylhomocysteinase, encoded by SAH1 [YER043C].
- 5-methyltetrahydrofolate + L-homocysteine -> L-methionine + THF in the cytoplasm. methionine synthase, encoded by MET6 [YER091C]. model.S(601,584) curated (PR #222)
- H2O + N(alpha)-acetyl-L-methionine <-> acetate + L-methionine in the cytoplasm. N-Acyl-Aliphatic-L-Amino Acid Amidohydrolase, no gene assigned. added after the Biolog update (PR #149); N(alpha)-acetyl-L-methionine_S Source
- O-acetyl-L-serine + hydrogen sulfide <-> acetate + L-cysteine in the cytoplasm. O3-acetyl-L-serine:hydrogen-sulfide 2-amino-2-carboxyethyltransferase; O3-acetyl-L-serine acetate-lyase (adding hydrogen sulfide), encoded by MCY1 [YGR012W]. added after new annotation (PR #142)
- S-sulfanyl-[L-cysteine desulfurase] + [disordered-form [Fe-S] cluster scaffold protein] -> S-sulfanyl-[cysteine desulfurase]-[disordered-form scaffold protein] complex in the cytoplasm. Iron sulfur cluster assembly protein 2, mitochondrial (Iron sulfur cluster scaffold protein 2), encoded by ISU2 [YOR226C] or ISU1 [YPL135W]. added after new annotation (PR #142)
- H2O + 3-sulfino-L-alanine -> H+ + L-alanine + sulphite in the cytoplasm. 3-Sulfino-L-alanine 4-carboxy-lyase, no gene assigned.
- CoA + H+ + N-acetyl-L-cysteine <-> acetyl-CoA + L-cysteine in the cytoplasm. Amino-Acid N-Acetyltransferase, no gene assigned.
- acetyl-CoA + L-homoserine -> CoA + O-acetyl-L-homoserine in the cytoplasm. homoserine O-trans-acetylase, encoded by MET2 [YNL277W].
- hydrogen sulfide + O-acetyl-L-homoserine -> acetate + L-homocysteine in the cytoplasm. O-acetylhomoserine (thiol)-lyase, encoded by MET17 [YLR303W]. model.S(601,655) curated (PR #222)
- L-cysteine + O-succinyl-L-homoserine <-> H+ + L-cystathionine + succinate in the cytoplasm. O-succinylhomoserine lyase (L-cysteine), encoded by HSU1 [YLL058W] or YML082W or CYS3 [YAL012W].
- H2O + L-cystathionine -> 2-oxobutanoate + ammonium + L-cysteine in the cytoplasm. cystathionine g-lyase, encoded by CYS3 [YAL012W].
- H2O + L-cysteate -> ammonium + H+ + pyruvate + sulphite in the cytoplasm. L-cysteate bisulfite-lyase (deaminating), no gene assigned.